Organism: Alistipes putredinis DSM 17216
Category: Metabolite Pathway / Metabolic
Propagated by homology from SMP0002094

Description:
Thioredoxins are a class of proteins that are used in redox reactions, and are found in all living organisms. In humans, they respond to reactive oxygen species, while in plants they are important for growth, photosynthesis, flowering and seed formation. In E. coli, thioredoxins catalyze a number of redox reactions, and are important in stress response, as well as other functions. In this pathway, oxidized thioredoxin is reduced by thioredoxin reductase, in order to form reduced thioredoxin. This reaction also uses NADPH as a cofactor. Reduced thioredoxin then, as part of a redox reaction, acts as the oxidizing agent and converts an oxidized electron acceptor into a reduced electron acceptor. This then produces oxidized thioredoxin, which can be further reduced and reused in other redox reactions.

Pathway: Thioredoxin Pathway (SMP0355993)